SRR9220028.asm1 (Gibbons-Lab/2021_microbiome_course_data): Lipid Metabolism
Organism: an organism or community that the file does not name
11 reactions and 7 genes.
The model file names no subsystems; reactions are grouped by the subsystem or pathway that their identifiers have in BiGG, VMH, KEGG or MetaCyc, so a group may be only a fragment of its pathway.

1. 3-Methyl-2-oxopentanoate:lipoamide oxidoreductase(decarboxylating and acceptor-2-methylpropanoylating) (3M2OPLOXRD), EC 1.2.4.4
   (S)-3-Methyl-2-oxopentanoate + H+ + Lipoamide -> S-(2-Methylbutanoyl)-dihydrolipoamide + CO2  (cytosol)
   Genes: k141_36_47 and k141_36_48

2. S-2-methylbutanoyl-CoA enzyme N6-dihydrolipoyllysine (BKDC1)
   S-(2-Methylbutanoyl)-dihydrolipoamide + CoA <-> 2-Methylbutanoyl-CoA + Dihydrolipoamide  (cytosol)

3. 2-methylpropanoyl-CoA enzyme N6-dihydrolipoyllysine (AT_MBD2)
   Dihydrolipoamide + Isobutyryl-CoA <-> S-(2-Methylpropanoyl)-dihydrolipoamide + CoA + H+  (cytosol)

4. BKDA2
   3-Methyl-2-oxobutanoate + Lipoamide -> S-(2-Methylpropanoyl)-dihydrolipoamide + CO2  (cytosol)
   Genes: k141_36_47 and k141_36_48

5. Glycerate kinase (GLYCK_1)
   ATP + (R)-Glycerate -> 3-Phospho-D-glycerate + ADP + H+  (cytosol)
   Genes: k141_11_289

6. Glycerophosphodiester phosphodiesterase (Glycerophosphocholine) (GPDDA1_1)
   Sn-Glycero-3-phosphocholine + H2O -> Choline + Glycerol 3-phosphate + H+  (extracellular space)
   Genes: k141_3_27 or k141_44_67

7. Glycerophosphodiester phosphodiesterase (Glycerophosphoethanolamine) (GPDDA2_1)
   Glycerophosphoglycerol + H2O -> Glycerol 3-phosphate + Glycerol + H+  (extracellular space)
   Genes: k141_3_27 or k141_44_67

8. Glycerophosphodiester phosphodiesterase (Glycerophosphoserine) (GPDDA3_1)
   Glycerophosphoserine + H2O -> Glycerol 3-phosphate + H+ + L-Serine  (extracellular space)
   Genes: k141_3_27 or k141_44_67

9. Glycerophosphodiester phosphodiesterase (Glycerophosphoglycerol) (GPDDA4_1)
   Glycerophosphoglycerol [extracellular space] + H2O [cytosol] -> Glycerol 3-phosphate [cytosol] + Glycerol [cytosol] + H+ [cytosol]
   Genes: k141_3_27 or k141_44_67

10. Glycerol kinase (reversible) (GLYK1)
   ATP + Glycerol -> ADP + Glycerol 3-phosphate + H+  (cytosol)
   Genes: k141_20_82

11. NAD diphosphatase, peroxisomal (NADDPp_1)
   H2O + NAD+ <-> AMP + NMN + 2 H+  (cytosol)
   Genes: k141_11_29